Carbon fixation in photosynthetic organisms - Rhodococcus sp. PBTS 1
KEGG pathway rhu00710
Organism: Rhodococcus sp. PBTS 1 (Prokaryotes > Bacteria > Actinomycetota > Rhodococcus)
The steps and any description are KEGG's general ones. This genome's genes are matched to them by orthology.
Class: Metabolism > Energy metabolism

Reductive pentose phosphate cycle (Calvin cycle) (module M00165, partly present)
Step 1: CO2 + D-Ribulose 1,5-bisphosphate => 3-Phospho-D-glycerate. Reaction R00024. No gene is listed for this step.
Step 2: 3-Phospho-D-glycerate => 3-Phospho-D-glyceroyl phosphate. ATP + 3-Phospho-D-glycerate <=> ADP + 3-Phospho-D-glyceroyl phosphate (R01512, EC 2.7.2.3). Catalysed by phosphoglycerate kinase: pgk (A3Q40_01639).
Step 3: 3-Phospho-D-glyceroyl phosphate => D-Glyceraldehyde 3-phosphate. D-Glyceraldehyde 3-phosphate + Orthophosphate + NAD+ <=> 3-Phospho-D-glyceroyl phosphate + NADH + H+ (R01061, EC 1.2.1.12). Catalysed by glyceraldehyde 3-phosphate dehydrogenase (phosphorylating): gapA (A3Q40_01638).
Step 4: D-Glyceraldehyde 3-phosphate <=> Glycerone phosphate (R01015, EC 5.3.1.1). Catalysed by triosephosphate isomerase (TIM): tpiA (A3Q40_01640).
Step 5: D-Glyceraldehyde 3-phosphate + Glycerone phosphate => D-Fructose 1,6-bisphosphate. D-Fructose 1,6-bisphosphate <=> Glycerone phosphate + D-Glyceraldehyde 3-phosphate (R01068, EC 4.1.2.13). Catalysed by fructose-bisphosphate aldolase, class II: fba_2 (A3Q40_03197), fba_1 (A3Q40_00605).
Step 6: D-Fructose 1,6-bisphosphate => D-Fructose 6-phosphate. D-Fructose 1,6-bisphosphate + H2O <=> D-Fructose 6-phosphate + Orthophosphate (R00762, EC 3.1.3.11). Catalysed by fructose-1,6-bisphosphatase II: glpX (A3Q40_02383).
Step 7: D-Fructose 6-phosphate + D-Glyceraldehyde 3-phosphate <=> D-Erythrose 4-phosphate + D-Xylulose 5-phosphate (R01067, EC 2.2.1.1). Catalysed by transketolase: tkt (A3Q40_01647).
Step 8: D-Erythrose 4-phosphate + Glycerone phosphate => Sedoheptulose 1,7-bisphosphate. Sedoheptulose 1,7-bisphosphate <=> Glycerone phosphate + D-Erythrose 4-phosphate (R01829, EC 4.1.2.13). Catalysed by fructose-bisphosphate aldolase, class II: fba_2, fba_1.
Step 9: From the product of step 7: D-Erythrose 4-phosphate + D-Fructose 6-phosphate => Sedoheptulose 7-phosphate + D-Glyceraldehyde 3-phosphate. Sedoheptulose 7-phosphate + D-Glyceraldehyde 3-phosphate <=> D-Erythrose 4-phosphate + D-Fructose 6-phosphate (R08575, EC 2.2.1.2). Catalysed by transaldolase: tal (A3Q40_01646).
Step 10: From the product of step 8: Sedoheptulose 1,7-bisphosphate => Sedoheptulose 7-phosphate. Reaction R01845. No gene is listed for this step.
Step 11: Sedoheptulose 7-phosphate + D-Glyceraldehyde 3-phosphate <=> D-Ribose 5-phosphate + D-Xylulose 5-phosphate (R01641, EC 2.2.1.1). Catalysed by transketolase: tkt.
Step 12: D-Ribose 5-phosphate <=> D-Ribulose 5-phosphate (R01056, EC 5.3.1.6). Catalysed by ribose 5-phosphate isomerase B: rpiB (A3Q40_00975).
Step 13: From the product of step 11: D-Xylulose 5-phosphate => D-Ribulose 5-phosphate. D-Ribulose 5-phosphate <=> D-Xylulose 5-phosphate (R01529, EC 5.1.3.1). Catalysed by ribulose-phosphate 3-epimerase: rpe (A3Q40_01627).
Step 14: D-Ribulose 5-phosphate => D-Ribulose 1,5-bisphosphate. Reaction R01523. No gene is listed for this step.

Further reactions
Phosphoenolpyruvate => Oxaloacetate. Orthophosphate + Oxaloacetate <=> H2O + Phosphoenolpyruvate + CO2 (R00345, EC 4.1.1.31). Catalysed by phosphoenolpyruvate carboxylase: ppc (A3Q40_01642).
